Path2Models BMID000000141969: D-Glutamine and D-glutamate metabolism
Organism: Neisseria meningitidis serogroup C (strain 053442)
6 reactions and 15 genes.
The model assigns no subsystems; reactions are grouped by the KEGG pathway of their KEGG reaction, so a group may be only a fragment of its pathway. Arrows are two-way because the pipeline did not curate directions.

1. UDP-N-acetylmuramoyl-L-alanine:D-glutamate ligase(ADP-forming) (MNXR5205_i), EC 6.3.2.9
   H(+) + ADP + phosphate + UDP-N-acetylmuramoyl-L-alanyl-D-glutamate(4-) <-> UDP-N-acetylmuramoyl-L-alaninate(3-) + ATP + D-glutamate  (intracellular)
   Genes: NMCC_1724 or MetaCyc_GJ7Z_1721_MONOMER

2. glutamate racemase (MNXR31606_i), EC 5.1.1.3
   L-glutamate <-> D-glutamate  (intracellular)
   Genes: NMCC_1685 or MetaCyc_GJ7Z_1682_MONOMER

3. UDP-N-acetylmuramate:L-alanine ligase (ADP-forming) (MNXR55986_i), EC 6.3.2.8
   H(+) + UDP-N-acetylmuramoyl-L-alaninate(3-) + ADP + phosphate <-> ATP + L-alanine zwitterion + UDP-N-acetyl-alpha-D-muramate  (intracellular)
   Genes: NMCC_1721 or MetaCyc_GJ7Z_1718_MONOMER

4. L-Glutamine amidohydrolase (MNXR32746_i), EC 1.4.1.13, 1.4.7.1, 3.5.1.2, 3.5.1.38, 4.3.3.6, 6.3.5.4, 6.3.5.5
   H2O + L-glutamine zwitterion <-> NH4(+) + L-glutamate  (intracellular)
   Genes: NMCC_1782 or MetaCyc_GJ7Z_365_MONOMER or MetaCyc_GJ7Z_371_MONOMER or MetaCyc_GJ7Z_404_MONOMER

5. L-glutamate:NAD+ oxidoreductase (deaminating) (MNXR32818_i), EC 1.4.1.2, 1.4.1.3, 1.4.1.4
   H2O + NAD(+) + L-glutamate <-> H(+) + NADH(2-) + NH4(+) + 2-oxoglutarate  (intracellular)
   Genes: NMCC_1388 or NMCC_1621 or NMCC_0481 or MetaCyc_GJ7Z_1386_MONOMER or MetaCyc_GJ7Z_1618_MONOMER

6. L-Glutamate:NADP+ oxidoreductase (deaminating) (MNXR33333_i), EC 1.4.1.13, 1.4.1.2, 1.4.1.3, 1.4.1.4
   H2O + NADP(+) + L-glutamate <-> H(+) + NH4(+) + 2-oxoglutarate + NADPH  (intracellular)
   Genes: NMCC_1621 or NMCC_0481 or NMCC_1388 or MetaCyc_GJ7Z_1386_MONOMER or MetaCyc_GJ7Z_1618_MONOMER